Two-component system - Nitratiruptor sp. YY08-10
KEGG pathway nih02020
Organism: Nitratiruptor sp. YY08-10 (Prokaryotes > Bacteria > Campylobacterota > Nitratiruptor)
The steps and any description are KEGG's general ones. This genome's genes are matched to them by orthology.
Only part of this genome's gene assignments is listed here.
Class: Environmental Information Processing > Signal transduction

## Interactions and regulation (reference wiring, genes placed by orthology)
* The complex of NitYY0810_C0663 [cheA] + NitYY0810_C0839 [mcp] activates NitYY0810_C0291 [cheB] by phosphorylation.
* NitYY0810_C0291 [cheB] inhibits NitYY0810_C0839 [mcp] by demethylation.

## Genes
* NitYY0810_C0152: cytochrome bd ubiquinol oxidase subunit II [K00426; EC 7.1.1.7]
* NitYY0810_C0839: methyl-accepting chemotaxis protein [K03406]
* NitYY0810_C0663: two-component system, chemotaxis family, sensor kinase CheA [K03407; EC 2.7.13.3]
* NitYY0810_C0291: two-component system, chemotaxis family, protein-glutamate methylesterase/glutaminase [K03412; EC 3.1.1.61, 3.5.1.44]
* NitYY0810_C1085: Ni/Fe-hydrogenase 1 B-type cytochrome subunit [K03620]
* NitYY0810_C1145: heavy metal RND efflux outer membrane protein, CzcC family [K07796]
* NitYY0810_C0075: hypothetical protein [K12340]
* NitYY0810_C0728: hypothetical protein [K12340]
* NitYY0810_C0984: hypothetical protein [K12340]
* NitYY0810_C1485: outer membrane protein [K12340]
* NitYY0810_C1779: hypothetical protein [K12340]
